PlantCoreMetabolism v1.3.0 (Toepfer-Lab/Metabolic_Plasticity_C4): pentosephosphatepathway(partial)
Organism: an organism or community that the file does not name
4 reactions.

1. RIBULP3EPIM-RXN:ribulose phosphate 3-epimerase (RIBULP3EPIM_RXN_p), EC 5.1.3.1
   RIBULOSE-5P ⇌ XYLULOSE-5-PHOSPHATE  (plastid)

2. 1TRANSKETO-RXN:Transketolase (1TRANSKETO_RXN_p), EC 2.2.1.1
   Glyceraldehyde3-phosphate + D-SEDOHEPTULOSE-7-P ⇌ XYLULOSE-5-PHOSPHATE + RIBOSE_5P  (plastid)

3. 2TRANSKETO-RXN:Transketolase (2TRANSKETO_RXN_p), EC 2.2.1.1
   XYLULOSE-5-PHOSPHATE + ERYTHROSE-4P ⇌ FRUCTOSE-6P + Glyceraldehyde3-phosphate  (plastid)

4. RIBULP3EPIM-RXN:ribulose phosphate 3-epimerase (RIBULP3EPIM_RXN_c), EC 5.1.3.1
   RIBULOSE-5P ⇌ XYLULOSE-5-PHOSPHATE  (cytoplasm)